Aminoacyl-tRNA biosynthesis in an organism or community that the file does not name
Subsystem of new_model_v2 (LewisLabUCSD/celegans_reconciliation), a genome-scale metabolic model of an organism or community that the file does not name. It holds 41 reactions and 35 genes.

- ATP + L-Tyrosine + tRNA(Tyr) => AMP + Diphosphate + L-Tyrosyl-tRNA(Tyr) in the cytosol. L-Tyrosine:tRNA(Tyr) ligase (AMP-forming), encoded by Y105E8A.19.
- ATP + L-Tyrosine + tRNA(Tyr) => Diphosphate + AMP + L-Tyrosyl-tRNA(Tyr) in the mitochondrion. L-Tyrosine:tRNA(Tyr) ligase (AMP-forming), encoded by Y105E8A.19.
- ATP + L-Methionine + tRNA(Met) => AMP + Diphosphate + L-Methionyl-tRNA (Met) in the cytosol. L-Methionine:tRNAMet ligase (AMP-forming), encoded by F58B3.5 or Y105E8A.20.
- ATP + L-Methionine + tRNA(Met) => Diphosphate + AMP + L-Methionyl-tRNA (Met) in the mitochondrion. L-Methionine:tRNAMet ligase (AMP-forming), encoded by Y105E8A.20.
- ATP + L-Serine + tRNA(Ser) => AMP + Diphosphate + L-Seryl-tRNA(Ser) in the cytosol. L-Serine:tRNA(Ser) ligase (AMP-forming), encoded by C47E12.1.
- ATP + L-Serine + tRNA(Ser) => Diphosphate + AMP + L-Seryl-tRNA(Ser) in the mitochondrion. L-Serine:tRNA(Ser) ligase (AMP-forming), encoded by W03B1.4.
- ATP + L-Serine + tRNA(Sec) => AMP + Diphosphate + L-Seryl-tRNA(Sec) in the cytosol. L-serine:tRNASec ligase (AMP-forming), encoded by C47E12.1.
- ATP + L-Aspartate + tRNA(Asp) => AMP + Diphosphate + L-Aspartyl-tRNA(Asp) in the cytosol. L-Aspartate:tRNA(Asp) ligase (AMP-forming), encoded by B0464.1.
- ATP + L-Aspartate + tRNA(Asp) => Diphosphate + AMP + L-Aspartyl-tRNA(Asp) in the mitochondrion. L-Aspartate:tRNA(Asp) ligase (AMP-forming), encoded by F10C2.6.
- ATP + Glycine + tRNA(Gly) => AMP + Diphosphate + Glycyl-tRNA(Gly) in the cytosol. glycine:tRNA(Gly) ligase (AMP-forming), encoded by T10F2.1.
- ATP + Glycine + tRNA(Gly) => Diphosphate + AMP + Glycyl-tRNA(Gly) in the mitochondrion. glycine:tRNA(Gly) ligase (AMP-forming), encoded by T10F2.1.
- ATP + L-Proline + tRNA(Pro) => AMP + Diphosphate + L-Prolyl-tRNA(Pro) in the cytosol. L-proline:tRNA(Pro) ligase (AMP-forming), encoded by T20H4.3.
- ATP + L-Proline + tRNA(Pro) => Diphosphate + AMP + L-Prolyl-tRNA(Pro) in the mitochondrion. L-proline:tRNA(Pro) ligase (AMP-forming), encoded by T27F6.5.
- ATP + L-Cysteine + tRNA(Cys) => AMP + Diphosphate + L-Cysteinyl-tRNA(Cys) in the cytosol. L-Cysteine:tRNA(Cys) ligase (AMP-forming), encoded by Y23H5A.7.
- ATP + L-Cysteine + tRNA(Cys) => Diphosphate + AMP + L-Cysteinyl-tRNA(Cys) in the mitochondrion. L-Cysteine:tRNA(Cys) ligase (AMP-forming), encoded by Y23H5A.7.
- ATP + L-Glutamine + tRNA(Gln) => AMP + Diphosphate + L-Glutaminyl-tRNA(Gln) in the cytosol. L-Glutamine:tRNA(Gln) ligase (AMP-forming), encoded by Y41E3.4.
- ATP + L-Asparagine + tRNA(Asn) => AMP + Diphosphate + L-Asparaginyl-tRNA(Asn) in the cytosol. L-Asparagine:tRNA(Asn) ligase (AMP-forming), encoded by F22D6.3.
- ATP + L-Asparagine + tRNA(Asn) => Diphosphate + AMP + L-Asparaginyl-tRNA(Asn) in the mitochondrion. L-Asparagine:tRNA(Asn) ligase (AMP-forming), encoded by Y66D12A.23.
- ATP + L-Arginine + tRNA(Arg) => AMP + Diphosphate + L-Arginyl-tRNA(Arg) in the cytosol. L-Arginine:tRNA(Arg) ligase (AMP-forming), encoded by F26F4.10.
- ATP + L-Arginine + tRNA(Arg) => Diphosphate + AMP + L-Arginyl-tRNA(Arg) in the mitochondrion. L-Arginine:tRNA(Arg) ligase (AMP-forming), encoded by C29H12.1.
- ATP + L-Tryptophan + tRNA(Trp) => AMP + Diphosphate + L-Tryptophanyl-tRNA(Trp) in the cytosol. L-Tryptophan -tRNA(Trp) ligase (AMP-forming), encoded by Y80D3A.1.
- ATP + tRNA(Trp) + L-Tryptophan => Diphosphate + AMP + L-Tryptophanyl-tRNA(Trp) in the mitochondrion. L-Tryptophan -tRNA(Trp) ligase (AMP-forming), encoded by C34E10.4.
- ATP + L-Phenylalanine + tRNA(Phe) => AMP + Diphosphate + L-Phenylalanyl-tRNA(Phe) in the cytosol. L-Phenylalanine:tRNA(Ala) ligase (AMP-forming), encoded by T08B2.9 and F22B5.9.
- ATP + L-Phenylalanine + tRNA(Phe) => Diphosphate + AMP + L-Phenylalanyl-tRNA(Phe) in the mitochondrion. L-Phenylalanine:tRNA(Ala) ligase (AMP-forming), encoded by Y60A3A.13.
- ATP + L-Histidine + tRNA(His) => AMP + Diphosphate + L-Histidyl-tRNA(His) in the cytosol. L-Histidine:tRNA(His) ligase (AMP-forming), encoded by T11G6.1.
- ATP + L-Histidine + tRNA(His) => Diphosphate + AMP + L-Histidyl-tRNA(His) in the mitochondrion. L-Histidine:tRNA(His) ligase (AMP-forming), encoded by T11G6.1.
- ATP + L-Threonine + tRNA(Thr) => AMP + Diphosphate + L-Threonyl-tRNA(Thr) in the cytosol. L-Threonine:tRNA(Thr) ligase (AMP-forming), encoded by C47D12.6.
- ATP + L-Threonine + tRNA(Thr) => Diphosphate + AMP + L-Threonyl-tRNA(Thr) in the mitochondrion. L-Threonine:tRNA(Thr) ligase (AMP-forming), encoded by C47D12.6.
- ATP + L-Leucine + tRNA(Leu) => AMP + Diphosphate + L-Leucyl-tRNA(Leu) in the cytosol. L-Leucine:tRNA(Leu) ligase (AMP-forming), encoded by R74.1.
- ATP + L-Leucine + tRNA(Leu) => Diphosphate + AMP + L-Leucyl-tRNA(Leu) in the mitochondrion. L-Leucine:tRNA(Leu) ligase (AMP-forming), encoded by ZK524.3.
- ATP + L-Isoleucine + tRNA(Ile) => AMP + Diphosphate + L-Isoleucyl-tRNA(Ile) in the cytosol. L-Isoleucine:tRNA(Ile) ligase (AMP-forming), encoded by R11A8.6.
- ATP + L-Isoleucine + tRNA(Ile) => Diphosphate + AMP + L-Isoleucyl-tRNA(Ile) in the mitochondrion. L-Isoleucine:tRNA(Ile) ligase (AMP-forming), encoded by C25A1.7.
- ATP + L-Lysine + tRNA(Lys) => AMP + Diphosphate + L-Lysine-tRNA (Lys) in the cytosol. L-Lysine:tRNALys ligase (AMP-forming), encoded by T02G5.9.
- ATP + L-Lysine + tRNA(Lys) => Diphosphate + AMP + L-Lysine-tRNA (Lys) in the mitochondrion. L-Lysine:tRNALys ligase (AMP-forming), encoded by T02G5.9.
- ATP + L-Alanine + tRNA(Ala) => AMP + Diphosphate + L-Alanyl-tRNA(Ala) in the cytosol. L-Alanine:tRNA(Ala) ligase (AMP-forming), encoded by F28H1.3.
- ATP + L-Alanine + tRNA(Ala) => Diphosphate + AMP + L-Alanyl-tRNA(Ala) in the mitochondrion. L-Alanine:tRNA(Ala) ligase (AMP-forming), encoded by W02B12.6.
- ATP + tRNA(Val) + L-Valine => AMP + Diphosphate + L-Valyl-tRNA(Val) in the cytosol. L-Valine:tRNAVal ligase (AMP-forming), encoded by vars-2.
- ATP + L-Valine + tRNA(Val) => Diphosphate + AMP + L-Valyl-tRNA(Val) in the mitochondrion. L-Valine:tRNAVal ligase (AMP-forming), encoded by ZC513.4.
- ATP + Selenocysteine + tRNA(Sec) => AMP + Diphosphate + L-Selenocysteinyl-tRNA(Sec) in the cytosol. Selenocysteine:tRNASec ligase (AMP-forming), encoded by C47E12.1.
- ATP + L-Glutamate + tRNA(Gln) => Diphosphate + AMP + L-Glutamyl-tRNA(Gln) in the mitochondrion. L-Glutamate:tRNA(Gln) ligase, encoded by unknown gene.
- H2O + ATP + L-Glutamyl-tRNA(Gln) + L-Glutamine <=> H+ + ADP + Phosphate + L-Glutamate + L-Glutaminyl-tRNA(Gln) in the mitochondrion. Glu-tRNA(Gln):L-glutamine amido-ligase, encoded by C39B5.6 and Y66D12A.7 and Y41D4A.6.